# Cardiolipin Biosynthesis CL(18:1(9Z)/18:3(6Z,9Z,12Z)/20:1(11Z)/22:0) (SMP0081673, PW082689)

Organism: Arabidopsis thaliana
Category: Metabolite Pathway / Metabolic

## Description
Cardiolipin (CL) is an important component of the inner mitochondrial membrane, and it is essential for the optimal function of numerous enzymes that are involved in mitochondrial energy metabolism (Wikipedia). Cardiolipin biosynthesis occurs mainly in the mitochondria. All membrane-localized enzymes are coloured dark green in the image. First, dihydroxyacetone phosphate (or glycerone phosphate) from glycolysis is used by the chloroplastic enzyme glycerol-3-phosphate dehydrogenase [NAD(+)] to synthesize sn-glycerol 3-phosphate. Second, the mitochondrial enzyme glycerol-3-phosphate acyltransferase esterifies an acyl-group to the sn-1 position of sn-glycerol 3-phosphate to form 1-acyl-sn-glycerol 3-phosphate (lysophosphatidic acid or LPA). Third, the enzyme 1-acyl-sn-glycerol-3-phosphate acyltransferase converts LPA into phosphatidic acid (PA or 1,2-diacyl-sn-glycerol 3-phosphate) by esterifying an acyl-group to the sn-2 position of the glycerol backbone. PA is then transferred to the inner mitochondrial membrane to continue cardiolipin synthesis. Fourth, magnesium-dependent phosphatidate cytidylyltransferase catalyzes the conversion of PA into CDP-diacylglycerol. Fifth, CDP-diacylglycerol--glycerol-3-phosphate 3-phosphatidyltransferase synthesizes phosphatidylglycerophosphate (PGP). Sixth, phosphatidylglycerophosphatase and protein-tyrosine phosphatase dephosphorylates PGP to form phosphatidylglycerol (PG). Last, cardiolipin synthase catalyzes the synthesis of cardiolipin by transferring a phosphatidyl group from a second CDP-diacylglycerol to PG. It requires a divalent metal cation cofactor.

## Reactions and transport
1. NADH + Dihydroxyacetone phosphate + Hydrogen Ion => NAD + Glycerol 3-phosphate; catalysed by Glycerol-3-phosphate dehydrogenase [NAD(+)], chloroplastic (DHAPRD)
2. Oleoyl-CoA + Glycerol 3-phosphate => Coenzyme A + LPA(18:1(9Z)/0:0); catalysed by glycerol-3-phosphate acyltransferase 1 (GPAT1)
3. LPA(18:1(9Z)/0:0) + gamma-Linolenoyl-CoA => Coenzyme A + PA(18:1(9Z)/18:3(6Z,9Z,12Z)); catalysed by 1-acyl-sn-glycerol-3-phosphate acyltransferase 3 (LPAT3)
4. Transport: PA(18:1(9Z)/18:3(6Z,9Z,12Z)) [Mitochondrial Outer Membrane] => PA(18:1(9Z)/18:3(6Z,9Z,12Z)) [Mitochondrial Inner Membrane]
5. Cytidine triphosphate + PA(18:1(9Z)/18:3(6Z,9Z,12Z)) => CDP-DG(18:1(9Z)/18:3(6Z,9Z,12Z)) + Pyrophosphate; catalysed by Phosphatidate cytidylyltransferase 1 (CDS1); EC 2.7.7.41
6. CDP-DG(18:1(9Z)/18:3(6Z,9Z,12Z)) + Glycerol 3-phosphate => Cytidine monophosphate + PGP(18:1(9Z)/18:3(6Z,9Z,12Z)); catalysed by CDP-diacylglycerol--glycerol-3-phosphate 3-phosphatidyltransferase 1, chloroplastic (PGP1); EC 2.7.8.5
7. Water + PGP(18:1(9Z)/18:3(6Z,9Z,12Z)) => PG(18:1(9Z)/18:3(6Z,9Z,12Z)) + Phosphate; catalysed by Putative dual specificity protein phosphatase DSP8 (AT2G35680)
8. PG(18:1(9Z)/18:3(6Z,9Z,12Z)) + CDP-DG(20:1(11Z)/22:0) => Cytidine monophosphate + CL(18:1(9Z)/18:3(6Z,9Z,12Z)/20:1(11Z)/22:0); catalysed by Cardiolipin synthase (CMP-forming), mitochondrial (CLS)

## Linked pathways
Glycolysis via Dihydroxyacetone phosphate

## Proteins
Cardiolipin synthase (CMP-forming), mitochondrial (CLS, Q93YW7); Phosphatidate cytidylyltransferase 1 (CDS1, O04928); 1-acyl-sn-glycerol-3-phosphate acyltransferase 3 (LPAT3, Q9SYC8); Putative dual specificity protein phosphatase DSP8 (AT2G35680, Q9ZQP1); glycerol-3-phosphate acyltransferase 1 (GPAT1, Q9SHJ5); CDP-diacylglycerol--glycerol-3-phosphate 3-phosphatidyltransferase 1, chloroplastic (PGP1, O80952); Glycerol-3-phosphate dehydrogenase [NAD(+)] 1, chloroplastic (DHAPRD, Q9SCX9)

## Metabolites
CDP-DG(18:1(9Z)/18:3(6Z,9Z,12Z)); CDP-DG(20:1(11Z)/22:0); CL(18:1(9Z)/18:3(6Z,9Z,12Z)/20:1(11Z)/22:0); Coenzyme A; Cytidine monophosphate; Cytidine triphosphate; Dihydroxyacetone phosphate; Glycerol 3-phosphate; Hydrogen Ion; LPA(18:1(9Z)/0:0); NAD; NADH; Oleoyl-CoA; PA(18:1(9Z)/18:3(6Z,9Z,12Z)); PG(18:1(9Z)/18:3(6Z,9Z,12Z)); PGP(18:1(9Z)/18:3(6Z,9Z,12Z)); Phosphate; Pyrophosphate; Water; gamma-Linolenoyl-CoA

## References
PMID 22409430, PMID 22303259, PMID 9628582, PMID 27862469, PMID 14593172, PMID 12897259, PMID 11130712, PMID 14993207, PMID 9085581, PMID 12068104, PMID 10617197